Oxidative Phosphorylation in an organism or community that the file does not name
Subsystem of SRR9219826.asm1 (Gibbons-Lab/2021_microbiome_course_data), a genome-scale metabolic model of an organism or community that the file does not name. It holds 11 reactions and 15 genes.
The model file names no subsystems; reactions are grouped by the subsystem or pathway that their identifiers have in BiGG, VMH, KEGG or MetaCyc, so a group may be only a fragment of its pathway.

- ADP [cytosol] + 4 H+ [periplasm] + Phosphate [cytosol] <=> ATP [cytosol] + H2O [cytosol] + 3 H+ [cytosol]. ATP synthase (four protons for one ATP) (periplasm) (EC 3.6.3.14), encoded by k141_49_77 and k141_49_78 and k141_49_79. MetaNetX MNXR96136.
- ATP [cytosol] + Calcium [extracellular space] + H2O [cytosol] => ADP [cytosol] + Calcium [cytosol] + H+ [cytosol] + Phosphate [cytosol]. Calcium transport via ABC system (EC 3.6.3.8), encoded by k141_6_3. Rhea 18105, 18106; MetaNetX MNXR96434.
- NAD+ + NADPH => NADH + NADP+ in the cytosol. NAD transhydrogenase (EC 1.6.1.1, 1.6.1.2, 1.6.1.3), encoded by k141_39_79 or (k141_39_77 and k141_39_79) or (k141_39_77 and k141_39_78 and k141_39_79). Rhea 11692, 11693; KEGG R00112; MetaNetX MNXR101898.
- ATP + Phosphate => ADP + Diphosphate in the cytosol. Polyphosphate kinase, encoded by k141_39_238 or k141_45_55.
- ATP + Diphosphate => ADP + Inorganic triphosphate in the cytosol. Polyphosphate kinase, encoded by k141_39_238 or k141_45_55.
- FADH2 + Ubiquinone-8 => FAD + Ubiquinol-8 in the cytosol. Succinate dehyrdogenase, encoded by k141_39_220 and k141_39_221. MetaNetX MNXR104630.
- Ubiquinone-8 + Succinate => Fumarate + Ubiquinol-8 in the cytosol. Succinate dehydrogenase (irreversible), encoded by k141_39_220 or (k141_39_220 and k141_39_221). Rhea 29187, 29188; MetaNetX MNXR99641.
- 2 H+ [periplasm] + NADH [cytosol] + NADP+ [cytosol] => 2 H+ [cytosol] + NAD+ [cytosol] + NADPH [cytosol]. NAD(P) transhydrogenase (periplasm) (EC 1.6.1.1), encoded by k141_39_77 and k141_39_79. MetaNetX MNXR104805.
- H+ + NADPH + Oxidized thioredoxin => NADP+ + Reduced thioredoxin in the cytosol. Thioredoxin reductase (NADPH) (EC 1.6.4.5, 1.8.1.9), encoded by k141_17_41 or k141_41_2 or k141_48_17 or (k141_17_41 and k141_48_17). KEGG R02016; MetaNetX MNXR104766.
- H+ + Menaquinone 8 + NADPH => Menaquinol 8 + NADP+ in the cytosol. NADPH Quinone Reductase (Menaquinone-8), encoded by k141_39_48. Rhea 29115, 29116; MetaNetX MNXR101892.
- Menaquinol 8 [cytosol] + Trithionate [periplasm] => 4 H+ [cytosol] + Menaquinone 8 [cytosol] + Sulfite [periplasm] + Thiosulfate [periplasm]. Trithionate Reductase, no gene assigned. MetaNetX MNXR104973.

Genes: k141_49_77, k141_49_78, k141_49_79, k141_6_3, k141_39_48, k141_39_79, k141_39_77, k141_39_78, k141_39_238, k141_45_55, k141_39_220, k141_39_221, k141_17_41, k141_41_2, k141_48_17